De Novo Triacylglycerol Biosynthesis TG(16:0/24:1(15Z)/18:4(6Z,9Z,12Z,15Z)) (SMP0151984)

Organism: Bos taurus
Category: Metabolite Pathway / Metabolic
Propagated by homology from SMP0017945

Summary
A triglyceride (TG, triacylglycerol, TAG, or triacylglyceride) is an ester derived from glycerol and three fatty acids. Triglycerides are the main constituents of body fat in humans and other animals, as well as vegetable fat. They are also present in the blood to enable the bidirectional transference of adipose fat and blood glucose from the liver, and are a major component of human skin oils. (Wikipedia) De novo biosynthesis of triglycerides is also known as the phosphatidic acid pathway, and it is mainly associated with the liver and adipose tissue. All membrane-localized enzymes are coloured dark green in the image. First, dihydroxyacetone phosphate (or glycerone phosphate) from glycolysis is used by the cytosolic enzyme glycerol-3-phosphate dehydrogenase [NAD(+)] to synthesize sn-glycerol 3-phosphate. Second, the mitochondrial outer membrane enzyme glycerol-3-phosphate acyltransferase esterifies an acyl-group to the sn-1 position of sn-glycerol 3-phosphate to form 1-acyl-sn-glycerol 3-phosphate (lysophosphatidic acid or LPA). The next three steps are localized to the endoplasmic reticulum membrane. The enzyme 1-acyl-sn-glycerol-3-phosphate acyltransferase converts LPA into phosphatidic acid (1,2-diacyl-sn-glycerol 3-phosphate) by esterifying an acyl-group to the sn-2 position of the glycerol backbone. Next, magnesium-dependent phosphatidate phosphatase catalyzes the conversion of phosphatidic acid into diacylglycerol. Last, the enzyme diacylglycerol O-acyltransferase synthesizes triacylglycerol from diacylglycerol and a fatty acyl-CoA.

Proteins
Glycerol-3-phosphate dehydrogenase [NAD(+)], cytoplasmic (GPD1, Q5EA88)

Metabolites
Coenzyme A; DG(16:0/24:1(15Z)/0:0); Dihydroxyacetone phosphate; Glycerol 3-phosphate; Hydrogen Ion; LysoPA(16:0/0:0); NAD; NADH; Nervonoyl-CoA; PA(16:0/24:1(15Z)); Phosphate; Stearidonoyl-CoA; TG(16:0/24:1(15Z)/18:4(6Z,9Z,12Z,15Z)); Water

Reactions among these elements
1. Dihydroxyacetone phosphate + NADH => Glycerol 3-phosphate + NAD; enzyme: Glycerol-3-phosphate dehydrogenase [NAD(+)], cytoplasmic (GPD1)
2. LysoPA(16:0/0:0) + Nervonoyl-CoA => Coenzyme A + PA(16:0/24:1(15Z)); enzyme: 1-Acyl-sn-glycerol-3-phosphate acyltransferase (AGPAT1)
3. PA(16:0/24:1(15Z)) + Water => DG(16:0/24:1(15Z)/0:0) + Phosphate; enzyme: Phosphatidate phosphatase
4. DG(16:0/24:1(15Z)/0:0) + Stearidonoyl-CoA => TG(16:0/24:1(15Z)/18:4(6Z,9Z,12Z,15Z)) + Coenzyme A; enzyme: Diacylglycerol O-acyltransferase

References
PMID 16305752, PMID 16276094, PMID 11860120, PMID 19393038, PMID 11827942, PMID 12077321